One subsystem of ModelinRefCondition_ncam (SystemsBioinformatics/cbmpy), a genome-scale metabolic model of an organism or community that the file does not name: 10 reactions.
The model file names no subsystems; reactions are grouped by the subsystem or pathway that their identifiers have in BiGG, VMH, KEGG or MetaCyc, so a group may be only a fragment of its pathway.

- H+ + UDPglucose + Sulfite → H2O + UDP-6-sulfoquinovose in the cytosol. UDP-6-sulfo-6-deoxyglucose sulfohydrolase (EC 3.13.1.1), no gene assigned.
- H2O + 1,2-Diacyl-sn-glycerol (dioctadec-9-12-dienoyl, n-C18_2) + UDP-6-sulfoquinovose → H+ + UDP + Sulfoquinovosyldiacylglycerol (n-C18_2) in the cytosol. sulfoquinovosyltransferase  (n-C18_2), no gene assigned.
- H2O + 1,2-Diacyl-sn-glycerol (dioctadecanoyl, n-C18_0) + UDP-6-sulfoquinovose → H+ + UDP + Sulfoquinovosyldiacylglycerol (n-C18_0) in the cytosol. sulfoquinovosyltransferase  (n-C18_0), no gene assigned.
- H2O + 1,2-Diacyl-sn-glycerol (dioctadec-9-enoyl, n-C18_1) + UDP-6-sulfoquinovose → H+ + UDP + Sulfoquinovosyldiacylglycerol (n-C18_1) in the cytosol. sulfoquinovosyltransferase  (n-C18_1), no gene assigned.
- H2O + 1,2-Diacyl-sn-glycerol (dioctadec-6-9-12-15-tetraenoyl, n-C18_4) + UDP-6-sulfoquinovose → H+ + UDP + Sulfoquinovosyldiacylglycerol (n-C18_4) in the cytosol. sulfoquinovosyltransferase  (n-C18_4), no gene assigned.
- H2O + 1,2-Diacyl-sn-glycerol (dioctadec-9-12-15-trienoyl, n-C18_3) + UDP-6-sulfoquinovose → H+ + UDP + Sulfoquinovosyldiacylglycerol (n-C18_3) in the cytosol. sulfoquinovosyltransferase  (n-C18_3), no gene assigned.
- H2O + 1,2-Diacyl-sn-glycerol (dihexadec-9-enoyl, n-C16_1) + UDP-6-sulfoquinovose → H+ + UDP + Sulfoquinovosyldiacylglycerol (n-C16_1) in the cytosol. sulfoquinovosyltransferase  (n-C16_1), no gene assigned.
- H2O + 1,2-Diacyl-sn-glycerol (dihexadecanoyl, n-C16_0) + UDP-6-sulfoquinovose → H+ + UDP + Sulfoquinovosyldiacylglycerol (n-C16_0) in the cytosol. sulfoquinovosyltransferase  (n-C16_0), no gene assigned.
- H2O + 1,2-Diacyl-sn-glycerol (dioctadec-11-enoyl, n-C18_1) + UDP-6-sulfoquinovose → H+ + UDP + Sulfoquinovosyldiacylglycerol (n-C18_1) in the cytosol. sulfoquinovosyltransferase  (n-C18_1), no gene assigned.
- H2O + 1,2-Diacyl-sn-glycerol (dioctadec-6-9-12-trienoyl, n-C18_3) + UDP-6-sulfoquinovose → H+ + UDP + Sulfoquinovosyldiacylglycerol (n-C18_3) in the cytosol. sulfoquinovosyltransferase  (n-C18_3), no gene assigned.

Subsystem: Sulfolipid Biosynthesis